Nitrogen metabolism - Kosakonia sp. SMBL-WEM22
KEGG pathway kob00910
Organism: Kosakonia sp. SMBL-WEM22 (Prokaryotes > Bacteria > Enterobacteria > Kosakonia)
Projected from a reference pathway through KEGG orthologs, so not all of it need apply to this organism.
Class: Metabolism > Energy metabolism

The biological process of the nitrogen cycle is a complex interplay among many microorganisms catalyzing different reactions, where nitrogen is found in various oxidation states ranging from +5 in nitrate to -3 in ammonia. The core nitrogen cycle involves four reduction pathways and two oxidation pathways. Nitrogen fixation is the process of reducing atmospheric molecular nitrogen to ammonia, a biologically useful reduced form incorporated into amino acids and other vital compounds. The ability of fixing atmospheric nitrogen by the nitrogenase enzyme complex is present in restricted prokaryotes (diazotrophs). The other reduction pathways are assimilatory nitrate reduction and dissimilatory nitrate reduction both for conversion to ammonia, and denitrification. Denitrification is a respiration in which nitrate or nitrite is reduced as a terminal electron acceptor under low oxygen or anoxic conditions, producing gaseous nitrogen compounds (N2, NO and N2O) to the atmosphere. The two oxidation pathways are nitrification and anaerobic ammonium oxidation (anammox). Nitrification is the oxidation of ammonia (NH3) with oxygen into nitrite followed by the oxidation of nitrite into nitrate. The first step is performed by ammonia-oxidizing microorganisms (e.g., Nitrosomonas and Nitrosococcus) and the second step by nitrite-oxidizing microorganisms (e.g., Nitrobacter). Anammox is a biochemical process of oxidizing ammonium (NH4+) into dinitrogen gas (N2) using nitrite as an electron acceptor. It occurs in the anammoxosome, a membrane bound compartment inside the cytoplasm, of anammox bacteria (e.g., Planctomycetes).

Assimilatory nitrate reduction, nitrate => ammonia (module M00531, complete in this genome):
(1) Nitrate <=> Nitrite. Nitrite + Acceptor + H2O <=> Nitrate + Reduced acceptor (R00798, EC 1.7.99.-). Catalysed by nitrate reductase / nitrite oxidoreductase, alpha subunit: HF650_12430; nitrate reductase / nitrite oxidoreductase, beta subunit: narH (HF650_12425); assimilatory nitrate reductase catalytic subunit: HF650_11530; nitrate reductase gamma subunit: narI (HF650_12415).
(2) Nitrite => Ammonia. Ammonia + 3 NAD+ + 2 H2O <=> Nitrite + 3 NADH + 3 H+ (R00787, EC 1.7.1.15, 1.7.1.4). Catalysed by nitrite reductase [NAD(P)H]: nirD (HF650_11535); nitrite reductase (NADH) large subunit: HF650_21955; nitrite reductase (NADH) small subunit: nirD (HF650_21960). Alternatively: Ammonia + 3 NADP+ + 2 H2O <=> Nitrite + 3 NADPH + 3 H+ (R00789, EC 1.7.1.4). Catalysed by nitrite reductase [NAD(P)H]: nirD.

Further reactions:
* Nitrate => Nitrite. Nitrate + Hydroquinone <=> Nitrite + Quinone + H2O (R09497, EC 1.7.5.1). Catalysed by nitrate reductase / nitrite oxidoreductase, alpha subunit: HF650_12430; nitrate reductase / nitrite oxidoreductase, beta subunit: narH; nitrate reductase gamma subunit: narI.
* Carbamoyl phosphate => Carbamate. ATP + Carbamate <=> ADP + Carbamoyl phosphate (R01395, EC 2.7.2.2). Catalysed by carbamate kinase: arcC (HF650_16550).
* Ammonia => L-Glutamine. ATP + L-Glutamate + Ammonia <=> ADP + Orthophosphate + L-Glutamine (R00253, EC 6.3.1.2). Catalysed by glutamine synthetase: glnA (HF650_23985).
* L-Glutamate <=> Ammonia. L-Glutamate + NADP+ + H2O <=> 2-Oxoglutarate + Ammonia + NADPH + H+ (R00248, EC 1.4.1.13, 1.4.1.4). Catalysed by glutamate dehydrogenase (NADP+): gdhA (HF650_10125); glutamate synthase (NADPH) large chain: gltB (HF650_21310); glutamate synthase (NADPH) small chain: HF650_21315.
* L-Glutamine => L-Glutamate. 2 L-Glutamate + NADP+ <=> L-Glutamine + 2-Oxoglutarate + NADPH + H+ (R00114, EC 1.4.1.13). Catalysed by glutamate synthase (NADPH) large chain: gltB; glutamate synthase (NADPH) small chain: HF650_21315.
* CO2 => HCO3-. HCO3- + H+ <=> CO2 + H2O (R10092, EC 4.2.1.1). Catalysed by carbonic anhydrase: can (HF650_04420); carbonic anhydrase: HF650_21495.
* Hydroxylamine => Ammonia. Ammonia + NAD+ + H2O <=> Hydroxylamine + NADH + H+ (R00143, EC 1.7.99.1). Catalysed by hydroxylamine reductase: hcp (HF650_08400).

Other genes on the map:
* HF650_12435: NarK family nitrate/nitrite MFS transporter [K02575]
* HF650_11550: ABC transporter substrate-binding protein [K15576]
* ntrB (HF650_11545): nitrate ABC transporter permease [K15577]
* HF650_11540: ABC transporter ATP-binding protein [K15578; EC 7.3.2.4]

Compounds on the reference map, across all species:
Oxygen; CO2; Ammonia; L-Glutamate; Formate; L-Glutamine; Nitrite; Carbamoyl phosphate; Hydroxylamine; Nitrate; HCO3-; Formamide; Nitric oxide; Nitrogen; Nitrile; Nitrous oxide; Cyanate; Carbamate; Hydrazine; Nitroalkane

Modules complete in this genome:
* Assimilatory nitrate reduction, nitrate => ammonia (M00531)
* Dissimilatory nitrate reduction, nitrate => ammonia (M00530)

Related pathways:
* Arginine biosynthesis; Alanine, aspartate and glutamate metabolism; Cyanoamino acid metabolism; Glyoxylate and dicarboxylate metabolism; Methane metabolism; Other carbon fixation pathways
